Transport [c, g] in Saccharomyces cerevisiae S288C
Subsystem of Model Exported from COBRA Toolbox (hongzhonglu/yeast_GEM_multi_omics_analysis), a genome-scale metabolic model of Saccharomyces cerevisiae S288C. It holds 11 reactions.

1. GDP transport (r_1801)
   GDP (s_0740) <-> GDP (s_0739)  (cytoplasm)

2. H+ diffusion (r_1826)
   H+ (s_0794) <-> H+ (s_0797)  (cytoplasm)

3. water diffusion (r_2095)
   H2O (s_0803) <-> H2O (s_0806)  (cytoplasm)

4. ceramide transport (r_4051)
   ceramide backbone (s_3721) -> ceramide backbone (s_3722)  (cytoplasm)
   Note: pseudo-reaction part of the SLIMEr formalism (PR #112); units in mg/gDWh

5. inositol phosphomannosylinositol phosphoceramide transport (r_4052)
   inositol phosphomannosylinositol phosphoceramide backbone (s_0859) -> inositol phosphomannosylinositol phosphoceramide backbone (s_3723)  (cytoplasm)
   Note: pseudo-reaction part of the SLIMEr formalism (PR #112); units in mg/gDWh

6. inositol-P-ceramide transport (r_4053)
   inositol-P-ceramide backbone (s_0892) -> inositol-P-ceramide backbone (s_3724)  (cytoplasm)
   Note: pseudo-reaction part of the SLIMEr formalism (PR #112); units in mg/gDWh

7. mannosylinositol phosphorylceramide transport (r_4054)
   mannosylinositol phosphorylceramide backbone (s_1114) -> mannosylinositol phosphorylceramide backbone (s_3725)  (cytoplasm)
   Note: pseudo-reaction part of the SLIMEr formalism (PR #112); units in mg/gDWh

8. phosphate transport (r_4607)
   phosphate (s_1322) <-> phosphate (s_1325)  (cytoplasm)

9. UDP transport (r_4609)
   UDP (s_1538) <-> UDP (s_1539)  (cytoplasm)
   Note: added after Gapfilling (PR #185); unknown transporter

10. UMP transport (r_4611)
   UMP (s_1545) <-> UMP (s_1546)  (cytoplasm)

11. UDP-N-acetyl-alpha-D-glucosamine transport (r_4628)
   UDP-N-acetyl-alpha-D-glucosamine (s_1544) <-> UDP-N-acetyl-alpha-D-glucosamine (s_4025)  (cytoplasm)